Glycolysis / Gluconeogenesis in an organism or community that the file does not name
Subsystem of iEC1364_W_unique_geranyl (ivanmm25/FLYCOP_tools), a genome-scale metabolic model of an organism or community that the file does not name. It holds 23 reactions and 34 genes.
The model file names no subsystems; reactions are grouped by the subsystem or pathway that their identifiers have in BiGG, VMH, KEGG or MetaCyc, so a group may be only a fragment of its pathway.

1. Enolase, EC 4.2.1.11
   D-Glycerate 2-phosphate ⇌ H2O + Phosphoenolpyruvate  (cytosol)
   Genes: ECW_m2988

2. Pyruvate kinase, EC 2.7.1.40
   ADP + H+ + Phosphoenolpyruvate → ATP + Pyruvate  (cytosol)
   Genes: ECW_m2029 or ECW_m1843

3. Pyruvate dehydrogenase, EC 1.2.1, 1.2.1.51, 1.2.4.1
   NAD+ + CoA + Pyruvate → Acetyl-CoA + NADH + CO2  (cytosol)
   Genes: ECW_m0111 and ECW_m0112 and ECW_m0113

4. Phosphoenolpyruvate synthase, EC 2.7.9.2
   H2O + ATP + Pyruvate → Phosphate + 2 H+ + AMP + Phosphoenolpyruvate  (cytosol)
   Genes: ECW_m1871

5. Glucose-1-phosphatase, EC 3.1.3.10
   H2O + D-Glucose 1-phosphate → Phosphate + D-Glucose  (periplasm)
   Genes: ECW_m1112

6. Phosphoglycerate mutase, EC 5.4.2.1, 5.4.2.11, 5.4.2.12
   D-Glycerate 2-phosphate ⇌ 3-Phospho-D-glycerate  (cytosol)
   Genes: ECW_m3891 or ECW_m4757 or ECW_m0810

7. Phosphoglycerate kinase, EC 2.7.2.3
   ATP + 3-Phospho-D-glycerate ⇌ ADP + 3-Phospho-D-glyceroyl phosphate  (cytosol)
   Genes: ECW_m3181

8. Glyceraldehyde-3-phosphate dehydrogenase, EC 1.2.1.12, 1.2.1.59
   NAD+ + Phosphate + Glyceraldehyde 3-phosphate ⇌ NADH + H+ + 3-Phospho-D-glyceroyl phosphate  (cytosol)
   Genes: ECW_m1948

9. 6-phospho-beta-glucosidase, EC 3.2.1.86
   H2O + Salicin 6-phosphate → D-Glucose 6-phosphate + 2-(Hydroxymethyl)phenol  (cytosol)
   Genes: ECW_m1662

10. Glucose-6-phosphate phosphatase, EC 3.1.3.58, 3.1.3.9
   H2O + D-Glucose 6-phosphate → Phosphate + D-Glucose  (cytosol)
   Genes: ECW_m0880

11. Hexokinase (D-glucose:ATP), EC 2.7.1.1, 2.7.1.2
   ATP + D-Glucose → ADP + H+ + D-Glucose 6-phosphate  (cytosol)
   Genes: ECW_m2621

12. Glucose-6-phosphate isomerase, EC 5.3.1.9
   D-Glucose 6-phosphate ⇌ D-Fructose 6-phosphate  (cytosol)
   Genes: ECW_m4388

13. Fructose 6-phosphate aldolase, EC 4.1.2
   D-Fructose 6-phosphate ⇌ Glyceraldehyde 3-phosphate + Dihydroxyacetone  (cytosol)
   Genes: ECW_m0883 or ECW_m4303

14. Fructose-bisphosphate aldolase, EC 4.1.2.13
   D-Fructose 1,6-bisphosphate ⇌ Glyceraldehyde 3-phosphate + Dihydroxyacetone phosphate  (cytosol)
   Genes: ECW_m2298 or ECW_m1942 or ECW_m3180

15. Triose-phosphate isomerase, EC 5.3.1.1
   Dihydroxyacetone phosphate ⇌ Glyceraldehyde 3-phosphate  (cytosol)
   Genes: ECW_m4271

16. Phosphofructokinase, EC 2.7.1.11
   ATP + D-Fructose 6-phosphate → ADP + H+ + D-Fructose 1,6-bisphosphate  (cytosol)
   Genes: ECW_m4268 or ECW_m1892

17. Fructose-bisphosphatase, EC 3.1.3.11
   H2O + D-Fructose 1,6-bisphosphate → Phosphate + D-Fructose 6-phosphate  (cytosol)
   Genes: ECW_m4277 or ECW_m4593 or ECW_m3190

18. 1,4-alpha-glucan branching enzyme (glycogen -> bglycogen), EC 2.4.1.18
   Glycogen → Branching glycogen  (cytosol)
   Genes: ECW_m3692

19. Glycogen phosphorylase, EC 2.4.1.1
   Phosphate + Branching glycogen → D-Glucose 1-phosphate  (cytosol)
   Genes: ECW_m3675 or ECW_m3688

20. Glucose-1-phosphate adenylyltransferase, EC 2.7.7.27
   H+ + ATP + D-Glucose 1-phosphate → Diphosphate + ADPglucose  (cytosol)
   Genes: ECW_m3690

21. Glycogen synthase (ADPGlc), EC 2.4.1.21
   ADPglucose → ADP + H+ + Glycogen  (cytosol)
   Genes: ECW_m3689

22. Glycogen phosphorylase
   Phosphate + Glycogen → D-Glucose 1-phosphate  (cytosol)
   Genes: ECW_m3688 or ECW_m3675

23. Glycogen debranching enzyme (bglycogen -> glycogen), EC 2.4.1.18
   Branching glycogen → Glycogen  (cytosol)
   Genes: ECW_m3691